Lipopolysaccharide biosynthesis in Brucella abortus A13334
Subsystem of Path2Models BMID000000141673, a genome-scale metabolic model of Brucella abortus A13334. It holds 10 reactions and 9 genes.
The model assigns no subsystems; reactions are grouped by the KEGG pathway of their KEGG reaction, so a group may be only a fragment of its pathway. Arrows are two-way because the pipeline did not curate directions.

1. R05146 (MNXR37169_i), EC 2.3.1.-
   (KDO)2-(lauroyl)-lipid IVA + holo-[acyl-carrier protein] <-> a dodecanoyl-[acp] + (KDO)2-lipid IVA  (intracellular)
   Genes: BAA13334_I02607

2. CMP-3-deoxy-D-manno-oct-2-ulosonate:(KDO)-lipid IVA 3-deoxy-D-manno-oct-2-ulosonate transferase (MNXR3620_i), EC 2.4.99.13
   H(+) + CMP + (KDO)2-lipid IVA <-> (KDO)-lipid IVA + CMP-3-deoxy-D-manno-octulosonate  (intracellular)
   Genes: BAA13334_II00550

3. CTP:3-deoxy-D-manno-octulosonate cytidylyltransferase (MNXR3174_i), EC 2.7.7.38
   H(+) + diphosphate(3-) + CMP-3-deoxy-D-manno-octulosonate <-> CTP(3-) + 3-deoxy-D-manno-octulosonate  (intracellular)
   Genes: BAA13334_I00414

4. CMP-3-deoxy-D-manno-oct-2-ulosonate:lipid IVA 3-deoxy-D-manno-oct-2-ulosonate transferase (MNXR3619_i), EC 2.4.99.12
   H(+) + (KDO)-lipid IVA + CMP <-> lipid IVA(4-) + CMP-3-deoxy-D-manno-octulosonate  (intracellular)
   Genes: BAA13334_II00550

5. ATP:2,3,2',3'-tetrakis(3-hydroxytetradecanoyl)-D-glucosaminyl-beta-D-1,6-glucosaminyl-alpha-phosphate 4-O'-phosphotransferase (MNXR5010_i), EC 2.7.1.130
   H(+) + lipid IVA(4-) + ADP <-> lipid A disaccharide + ATP  (intracellular)
   Genes: BAA13334_II00553

6. UDP-2,3-bis(3-hydroxytetradecanoyl)glucosamine:2,3-bis-(3-hydroxytetradecanoyl)-alpha-D-glucosaminyl-1-phosphate 2,3-bis(3-hydroxytetradecanoyl)-glucosaminyltransferase (MNXR55674_i), EC 2.4.1.182
   H(+) + lipid A disaccharide + UDP <-> UDP-2,3-bis(3-hydroxytetradecanoyl)-D-glucosamine(2-) + lipid X(2-)  (intracellular)
   Genes: BAA13334_I02141

7. (3R)-3-hydroxymyristoyl-[acyl-carrier protein]:UDP-3-O-[(3R)-3-hydroxymyristoyl]-alpha-D-glucosamine N-acetyltransferase (MNXR36061_i), EC 2.3.1.191
   UDP-2,3-bis(3-hydroxytetradecanoyl)-D-glucosamine(2-) + holo-[acyl-carrier protein] <-> (3R)-3-Hydroxytetradecanoyl-[acyl-carrier protein] + UDP-3-O-[(3R)-3-hydroxytetradecanoyl]-D-glucosamine(1-)  (intracellular)
   Genes: BAA13334_I02135

8. (R)-3-Hydroxytetradecanoly-[acyl-carrier-protein]:UDP-N-acetyl-glucosamine 3-O-(3-hydroxytetradecanoyl)transferase (MNXR36064_i), EC 2.3.1.129
   UDP-3-O-[(3R)-3-hydroxytetradecanoyl]-N-acetyl-alpha-D-glucosamine + holo-[acyl-carrier protein] <-> (3R)-3-Hydroxytetradecanoyl-[acyl-carrier protein] + UDP-N-acetyl-alpha-D-glucosamine(2-)  (intracellular)
   Genes: BAA13334_I02137

9. UDP-3-O-[(3R)-3-hydroxymyristoyl]-N-acetylglucosamine amidohydrolase (MNXR56025_i), EC 3.5.1.108
   H2O + UDP-3-O-[(3R)-3-hydroxytetradecanoyl]-N-acetyl-alpha-D-glucosamine <-> UDP-3-O-[(3R)-3-hydroxytetradecanoyl]-D-glucosamine(1-) + acetate  (intracellular)
   Genes: BAA13334_I01699

10. phosphoenolpyruvate:D-arabinose-5-phosphate C-(1-carboxyvinyl)transferase (phosphate-hydrolysing, 2-carboxy-2-oxoethyl-forming) (MNXR3176_i), EC 2.5.1.55, 4.1.2.16
   D-arabinose 5-phosphate + H2O + phosphoenolpyruvate <-> 8-phosphonato-3-deoxy-D-manno-oct-2-ulosonate(3-) + phosphate  (intracellular)
   Genes: BAA13334_I02165